Organism: Bos taurus
Category: Metabolite Pathway / Metabolic
Propagated by homology from SMP0039660

## Summary
A triglyceride (TG, triacylglycerol, TAG, or triacylglyceride) is an ester derived from glycerol and three fatty acids. Triglycerides are the main constituents of body fat in humans and other animals, as well as vegetable fat. They are also present in the blood to enable the bidirectional transference of adipose fat and blood glucose from the liver, and are a major component of human skin oils. (Wikipedia) De novo biosynthesis of triglycerides is also known as the phosphatidic acid pathway, and it is mainly associated with the liver and adipose tissue. All membrane-localized enzymes are coloured dark green in the image. First, dihydroxyacetone phosphate (or glycerone phosphate) from glycolysis is used by the cytosolic enzyme glycerol-3-phosphate dehydrogenase [NAD(+)] to synthesize sn-glycerol 3-phosphate. Second, the mitochondrial outer membrane enzyme glycerol-3-phosphate acyltransferase esterifies an acyl-group to the sn-1 position of sn-glycerol 3-phosphate to form 1-acyl-sn-glycerol 3-phosphate (lysophosphatidic acid or LPA). The next three steps are localized to the endoplasmic reticulum membrane. The enzyme 1-acyl-sn-glycerol-3-phosphate acyltransferase converts LPA into phosphatidic acid (1,2-diacyl-sn-glycerol 3-phosphate) by esterifying an acyl-group to the sn-2 position of the glycerol backbone. Next, magnesium-dependent phosphatidate phosphatase catalyzes the conversion of phosphatidic acid into diacylglycerol. Last, the enzyme diacylglycerol O-acyltransferase synthesizes triacylglycerol from diacylglycerol and a fatty acyl-CoA.

## Reactions among these elements
1. Dihydroxyacetone phosphate + NADH => Glycerol 3-phosphate + NAD; catalyst: Glycerol-3-phosphate dehydrogenase [NAD(+)], cytoplasmic (GPD1)
2. Isononadecanoyl-CoA + Glycerol 3-phosphate => Coenzyme A + LysoPA(i-19:0/0:0); catalyst: Glycerol-3-phosphate acyltransferase (GNPAT), glycerol-3-phosphate acyltransferase
3. LysoPA(i-19:0/0:0) + Docosanoyl-CoA => Coenzyme A + PA(i-19:0/22:0); catalyst: 1-Acyl-sn-glycerol-3-phosphate acyltransferase
4. PA(i-19:0/22:0) + Water => DG(i-19:0/22:0/0:0) + Phosphate; catalyst: Phosphatidate phosphatase
5. DG(i-19:0/22:0/0:0) + Anteisoheptadecanoyl-CoA => TG(i-19:0/22:0/a-17:0) + Coenzyme A; catalyst: Diacylglycerol O-acyltransferase

## Proteins
Glycerol-3-phosphate dehydrogenase [NAD(+)], cytoplasmic (GPD1, Q5EA88); Glycerol-3-phosphate dehydrogenase [NAD(+)], cytoplasmic (GPD1, Q2HJE6); Glycerol-3-phosphate acyltransferase; 1-acyl-sn-glycerol-3-phosphate acyltransferase

## Genes in the diagram
GPAM, AGPAT1, LPIN1, DGAT1

## Metabolites
Anteisoheptadecanoyl-CoA; Coenzyme A; DG(i-19:0/22:0/0:0); Dihydroxyacetone phosphate; Docosanoyl-CoA; Glycerol 3-phosphate; Hydrogen Ion; Isononadecanoyl-CoA; LysoPA(i-19:0/0:0); NAD; NADH; PA(i-19:0/22:0); Phosphate; TG(i-19:0/22:0/a-17:0); Water

## References
PMID 16305752, PMID 16276094, PMID 11860120, PMID 19393038, PMID 11827942, PMID 12077321

Pathway: De Novo Triacylglycerol Biosynthesis TG(i-19:0/22:0/a-17:0) (SMP0163663)